Fructose and mannose metabolism in Salmonella enterica subsp enterica serovar Newport str SH111077
Subsystem of AGORA2 Salmonella enterica subsp enterica serovar Newport str SH111077, a genome-scale metabolic model of Salmonella enterica subsp enterica serovar Newport str SH111077, version 2.01. It holds 29 reactions and 59 genes.

1. alpha-D-mannosyl-3-phosphoglycerate phosphohydrolase (AMPGPH)
   2-(alpha-D-Mannosyl)-3-phosphoglycerate + Water <-> proton + 2(alpha-D-Mannosyl)-D-glycerate + hydrogenphosphate  (cytosol)
   Genes: WP_001670695.1

2. ATP:erythritol 4-phosphotransferase (ETLPT)
   ATP + Erythritol <-> ADP + D-Erythritol 4-phosphate  (cytosol)
   Genes: WP_000136809.1 or G206_RS41740

3. Fructose-2, 6-Bisphosphate 2-Phosphatase (FBP26), EC 3.1.3.46
   beta-D-fructofuranose 2,6-bisphosphate(4-) + Water -> D-Fructose 6-phosphate + hydrogenphosphate  (cytosol)
   Genes: G206_RS41645 or G206_RS40800 or G206_RS30540

4. ADP:D-fructose-6-phosphate 1-phosphotransferase (ADP1P)
   ADP + D-Fructose 6-phosphate <-> AMP + D-Fructose 1,6-bisphosphate + proton  (cytosol)
   Genes: WP_000350272.1 or G206_RS45610 or WP_000844728.1 or G206_RS30730 or WP_001520529.1

5. mannitol-1-phosphate 5-dehydrogenase (M1PD), EC 1.1.1.17
   D-Mannitol 1-phosphate + Nicotinamide adenine dinucleotide <-> D-Fructose 6-phosphate + proton + Nicotinamide adenine dinucleotide - reduced  (cytosol)
   Genes: (WP_000645391.1 or G206_RS31235) or (WP_000645391.1 or G206_RS31235)

6. Mannose-6-Phosphate Isomerase (MAN6PI), EC 5.3.1.8
   D-Mannose 6-phosphate <-> D-Fructose 6-phosphate  (cytosol)
   Genes: G206_RS24985 or G206_RS41815 or WP_001170618.1 or G206_RS39790 or G206_RS39900

7. sorbitol-6-phosphate dehydrogenase (SBTPD), EC 1.1.1.140
   Nicotinamide adenine dinucleotide + D-Sorbitol 6-phosphate <-> D-Fructose 6-phosphate + proton + Nicotinamide adenine dinucleotide - reduced  (cytosol)
   Genes: G206_RS34450 or G206_RS34450

8. L-fucose isomerase (FCI), EC 5.3.1.25
   L-fucose <-> L-fuculose  (cytosol)
   Genes: G206_RS33720 or WP_000724126.1

9. L-fuculokinase (FCLK), EC 2.7.1.51
   ATP + L-fuculose -> ADP + L-Fuculose 1-phosphate + proton  (cytosol)
   Genes: G206_RS33715 or WP_001670246.1

10. L-fuculose 1-phosphate aldolase (FCLPA), EC 4.1.2.17
   L-Fuculose 1-phosphate <-> Dihydroxyacetone phosphate + (S)-lactaldehyde  (cytosol)
   Genes: G206_RS33730 or G206_RS28615

11. D-Fructose 1-Phosphate D-Glyceraldehyde-3-Phosphate-Lyase (FBA2), EC 4.1.2.13
   D-Fructose 1-phosphate <-> Dihydroxyacetone phosphate + D-Glyceraldehyde  (cytosol)
   Genes: G206_RS40195

12. Rhamnulose-1-phosphate aldolase (RMPA), EC 4.1.2.19
   L-Rhamnulose 1-phosphate <-> Dihydroxyacetone phosphate + (S)-lactaldehyde  (cytosol)
   Genes: WP_001179685.1 or G206_RS41940

13. Triokinase (TRIOK), EC 2.7.1.28
   ATP + D-Glyceraldehyde -> ADP + Glyceraldehyde 3-phosphate + proton  (cytosol)
   Genes: G206_RS40950 or G206_RS37330 or WP_000706367.1 or WP_000706477.1 or G206_RS33800 or WP_000706331.1

14. Fucokinase (FK), EC 2.7.1.52
   ATP + L-fucose -> ADP + L-Fucose 1-phosphate + proton  (cytosol)
   Genes: WP_000091249.1 or G206_RS44105

15. mannose-1-phosphate guanylyltransferase (MAN1PT), EC 2.7.7.13
   GTP + proton + D-Mannose 1-phosphate -> GDP-alpha-D-mannose(2-) + Diphosphate  (cytosol)
   Genes: WP_000040079.1 or WP_000040079.1

16. GDP-D-Mannose Dehydratase (GMAND), EC 4.2.1.47
   GDP-alpha-D-mannose(2-) -> GDP-4-dehydro-6-deoxy-alpha-D-mannose(2-) + Water  (cytosol)
   Genes: WP_000048160.1 or G206_RS39920

17. GDP-L-Fucose Synthase (GFUCS), EC 1.1.1.271
   GDP-4-dehydro-6-deoxy-alpha-D-mannose(2-) + proton + Nicotinamide adenine dinucleotide phosphate - reduced -> GDP-L-fucose(2-) + Nicotinamide adenine dinucleotide phosphate  (cytosol)
   Genes: G206_RS39915

18. Mannose-1-Phosphate Guanylyltransferase (GDP) (MAN1PT2), EC 2.7.7.22
   GDP + proton + D-Mannose 1-phosphate -> GDP-alpha-D-mannose(2-) + hydrogenphosphate  (cytosol)
   Genes: (G206_RS39900 or G206_RS39790) or (G206_RS39790 or G206_RS39900)

19. Alpha-galactosidase (EC 3.2.1.22) (MANA4)
   Water + mannotriose (beta-1,4) <-> D-Galactose + Melibiose  (cytosol)
   Genes: G206_RS43660

20. mannitol:NAD+ 1-oxidoreductase (MNLOR)
   D-Mannitol + Nicotinamide adenine dinucleotide <-> proton + D-Mannose + Nicotinamide adenine dinucleotide - reduced  (cytosol)
   Genes: WP_000965537.1

21. Hexokinase (D-Mannose:ATP) (HEX4), EC 2.7.1.1, 2.7.1.7
   ATP + D-Mannose -> ADP + proton + D-Mannose 6-phosphate  (cytosol)

22. Phosphomannomutase (PMANM), EC 5.4.2.8
   D-Mannose 1-phosphate <-> D-Mannose 6-phosphate  (cytosol)
   Genes: G206_RS39895 or G206_RS39785 or WP_000790545.1

23. L-rhamnose isomerase (RMI), EC 5.3.1.14
   L-Rhamnose <-> L-Rhamnulose  (cytosol)
   Genes: (WP_000211480.1 or G206_RS41935) or (WP_000211480.1 or G206_RS41935)

24. rhamnulokinase (RMK), EC 2.7.1.5
   ATP + L-Rhamnulose -> ADP + proton + L-Rhamnulose 1-phosphate  (cytosol)
   Genes: G206_RS41930 or WP_000143970.1

25. D-Sorbitol Dehydrogenase (D-Fructose Producing) (SBTD_D2), EC 1.1.1.14, 1.1.1.15
   Nicotinamide adenine dinucleotide + D-glucitol -> D-Fructose + proton + Nicotinamide adenine dinucleotide - reduced  (cytosol)

26. Hexokinase (D-Fructose:ATP) (HEX7), EC 2.7.1.1, 2.7.1.4
   ATP + D-Fructose -> ADP + D-Fructose 6-phosphate + proton  (cytosol)
   Genes: WP_001219276.1 or G206_RS41835

27. Ketohexokinase (KHK), EC 2.7.1.3
   ATP + D-Fructose -> ADP + D-Fructose 1-phosphate + proton  (cytosol)
   Genes: G206_RS47560

28. xylose isomerase (XYLI2), EC 5.3.1.5
   D-glucose <-> D-Fructose  (cytosol)
   Genes: (G206_RS31360 or WP_001149561.1) or (WP_000790025.1 or G206_RS45825)

29. salicylaldehyde:NAD+ oxidoreductase (SCALDOR)
   Water + Nicotinamide adenine dinucleotide + Salicylaldehyde <-> 2 proton + Nicotinamide adenine dinucleotide - reduced + Salicylic acid, o-Hydroxybenzoic acid  (cytosol)
   Genes: G206_RS31950 or WP_000799940.1 or WP_001289141.1

Genes: WP_000350272.1, G206_RS45610, WP_000844728.1, G206_RS30730, WP_001520529.1, WP_001670695.1, WP_000136809.1, G206_RS41740, G206_RS40195, G206_RS41645, G206_RS40800, G206_RS30540, G206_RS33720, WP_000724126.1, G206_RS33715, WP_001670246.1, G206_RS33730, G206_RS28615, WP_000091249.1, G206_RS44105, G206_RS39915, WP_000048160.1, G206_RS39920, WP_001219276.1, G206_RS41835, G206_RS47560, WP_000645391.1, G206_RS31235, WP_000040079.1, G206_RS39900, G206_RS39790, G206_RS24985, G206_RS41815, WP_001170618.1, G206_RS43660, WP_000965537.1, G206_RS39895, G206_RS39785, WP_000790545.1, WP_000211480.1, G206_RS41935, G206_RS41930, WP_000143970.1, WP_001179685.1, G206_RS41940, G206_RS34450, G206_RS31950, WP_000799940.1, WP_001289141.1, G206_RS40950, G206_RS37330, WP_000706367.1, WP_000706477.1, G206_RS33800, WP_000706331.1, G206_RS31360, WP_001149561.1, WP_000790025.1, G206_RS45825